One subsystem of EMBL GEMs Bacteroides salanitronis DSM 18170, a genome-scale metabolic model of Bacteroides salanitronis DSM 18170: 3 reactions and 2 genes.
The model file names no subsystems; reactions are grouped by the subsystem or pathway that their identifiers have in BiGG, VMH, KEGG or MetaCyc, so a group may be only a fragment of its pathway.

reaction | equation | compartment | EC | gene rule | PMID
Acyl-CoA dehydrogenase (butanoyl-CoA) | Crotonoyl-CoA + H+ + NADH => Butanoyl-CoA + NAD+ | cytosol | 1.3.99.2 | WP_013618521.1 | -
Acyl-CoA dehydrogenase (hexanoyl-CoA) | H+ + Trans-Hex-2-enoyl-CoA + NADH => Hexanoyl-CoA (n-C6:0CoA) + NAD+ | cytosol | 1.3.1.44 | WP_013618521.1 | -
Fatty acid  CoA ligase  tetradecanoate | ATP + CoA + Tetradecanoate (n-C14:0) => AMP + Diphosphate + Tetradecanoyl-CoA (n-C14:0CoA) | cytosol | - | WP_013617555.1 | -

Subsystem: Fatty Acid Degradation